A KEGG organism pathway
Organism: Enterococcus lactis (Prokaryotes > Bacteria > Bacilli > Enterococcus)
The steps and any description are KEGG's general ones. This genome's genes are matched to them by orthology.

[Reaction sequence 1]
1. alpha-D-Glucose => alpha-D-Glucose 6-phosphate. ATP + alpha-D-Glucose <=> ADP + alpha-D-Glucose 6-phosphate (R01786, EC 2.7.1.2). Catalysed by glucokinase: I4Q40_05070.
2. alpha-D-Glucose 6-phosphate <=> D-Fructose 6-phosphate (R13199, EC 5.3.1.9). Catalysed by glucose-6-phosphate isomerase: I4Q40_04880.
3. D-Fructose 6-phosphate => D-Fructose 1,6-bisphosphate. ATP + D-Fructose 6-phosphate <=> ADP + D-Fructose 1,6-bisphosphate (R00756, EC 2.7.1.11). Catalysed by 6-phosphofructokinase 1: pfkA (I4Q40_08850).
4. D-Fructose 1,6-bisphosphate <=> Glycerone phosphate + D-Glyceraldehyde 3-phosphate (R01068, EC 4.1.2.13). Catalysed by fructose-bisphosphate aldolase, class II: I4Q40_01895, I4Q40_10210.
5. Glycerone phosphate <=> D-Glyceraldehyde 3-phosphate. D-Glyceraldehyde 3-phosphate <=> Glycerone phosphate (R01015, EC 5.3.1.1). Catalysed by triosephosphate isomerase (TIM): I4Q40_03895.
6. D-Glyceraldehyde 3-phosphate <=> 3-Phospho-D-glyceroyl phosphate. D-Glyceraldehyde 3-phosphate + Orthophosphate + NAD+ <=> 3-Phospho-D-glyceroyl phosphate + NADH + H+ (R01061, EC 1.2.1.12). Catalysed by glyceraldehyde 3-phosphate dehydrogenase (phosphorylating): gap (I4Q40_03885), gap (I4Q40_06440).
7. 3-Phospho-D-glyceroyl phosphate <=> 3-Phospho-D-glycerate. ATP + 3-Phospho-D-glycerate <=> ADP + 3-Phospho-D-glyceroyl phosphate (R01512, EC 2.7.2.3). Catalysed by phosphoglycerate kinase: I4Q40_03890.
8. 3-Phospho-D-glycerate <=> 2-Phospho-D-glycerate. 2-Phospho-D-glycerate <=> 3-Phospho-D-glycerate (R01518, EC 5.4.2.11). Catalysed by 2,3-bisphosphoglycerate-dependent phosphoglycerate mutase: gpmA (I4Q40_00285), I4Q40_05740.
9. 2-Phospho-D-glycerate <=> Phosphoenolpyruvate. 2-Phospho-D-glycerate <=> Phosphoenolpyruvate + H2O (R00658, EC 4.2.1.11). Catalysed by enolase 1/2/3: eno (I4Q40_03900).
10. Phosphoenolpyruvate => Pyruvate. ATP + Pyruvate <=> ADP + Phosphoenolpyruvate (R00200, EC 2.7.1.40). Catalysed by pyruvate kinase: pyk (I4Q40_08845).

[Reaction sequence 2]
1. beta-D-Glucose 6-phosphate => D-Glucono-1,5-lactone 6-phosphate. beta-D-Glucose 6-phosphate + NADP+ <=> D-Glucono-1,5-lactone 6-phosphate + NADPH + H+ (R02736, EC 1.1.1.363, 1.1.1.49). Catalysed by glucose-6-phosphate 1-dehydrogenase: I4Q40_09760. Alternatively: beta-D-Glucose 6-phosphate + NAD+ <=> D-Glucono-1,5-lactone 6-phosphate + NADH + H+ (R10907, EC 1.1.1.363). Catalysed by glucose-6-phosphate 1-dehydrogenase: I4Q40_09760.
2. D-Glucono-1,5-lactone 6-phosphate => 6-Phospho-D-gluconate. D-Glucono-1,5-lactone 6-phosphate + H2O <=> 6-Phospho-D-gluconate (R02035, EC 3.1.1.31). Catalysed by 6-phosphogluconolactonase: I4Q40_11030.
3. 6-Phospho-D-gluconate => D-Ribulose 5-phosphate. 6-Phospho-D-gluconate + NADP+ <=> D-Ribulose 5-phosphate + CO2 + NADPH + H+ (R01528, EC 1.1.1.44). Catalysed by 6-phosphogluconate dehydrogenase: gndA (I4Q40_08825). Alternatively: 6-Phospho-D-gluconate + NAD+ <=> D-Ribulose 5-phosphate + CO2 + NADH + H+ (R10221, EC 1.1.1.343). Catalysed by 6-phosphogluconate dehydrogenase: gndA.

[Reaction sequence 3]
1. Pyruvate + Thiamin diphosphate => 2-(alpha-Hydroxyethyl)thiamine diphosphate. Pyruvate + Thiamin diphosphate <=> 2-(alpha-Hydroxyethyl)thiamine diphosphate + CO2 (R00014, EC 1.2.4.1). Catalysed by pyruvate dehydrogenase E1 component subunit alpha: pdhA (I4Q40_07750); pyruvate dehydrogenase E1 component subunit beta: I4Q40_07745.
2. 2-(alpha-Hydroxyethyl)thiamine diphosphate + Enzyme N6-(lipoyl)lysine <=> [Dihydrolipoyllysine-residue acetyltransferase] S-acetyldihydrolipoyllysine + Thiamin diphosphate (R03270, EC 1.2.4.1). Catalysed by pyruvate dehydrogenase E1 component subunit alpha: pdhA; pyruvate dehydrogenase E1 component subunit beta: I4Q40_07745.
3. [Dihydrolipoyllysine-residue acetyltransferase] S-acetyldihydrolipoyllysine => Acetyl-CoA + Enzyme N6-(dihydrolipoyl)lysine. Acetyl-CoA + Enzyme N6-(dihydrolipoyl)lysine <=> CoA + [Dihydrolipoyllysine-residue acetyltransferase] S-acetyldihydrolipoyllysine (R02569, EC 2.3.1.12). Catalysed by pyruvate dehydrogenase E2 component (dihydrolipoyllysine-residue acetyltransferase): I4Q40_07740.
* Alternative to steps 1-3: Pyruvate => Acetyl-CoA. Pyruvate + CoA + NAD+ <=> Acetyl-CoA + CO2 + NADH + H+ (R00209, EC 1.2.1.104). Catalysed by pyruvate dehydrogenase E1 component subunit alpha: pdhA; pyruvate dehydrogenase E1 component subunit beta: I4Q40_07745; dihydrolipoyl dehydrogenase: lpdA (I4Q40_07735); pyruvate dehydrogenase E2 component (dihydrolipoyllysine-residue acetyltransferase): I4Q40_07740. Alternatively: 2 Reduced ferredoxin + Acetyl-CoA + CO2 + 2 H+ <=> 2 Oxidized ferredoxin + Pyruvate + CoA (R01196, EC 1.2.7.1). Catalysed by pyruvate-ferredoxin/flavodoxin oxidoreductase: nifJ (I4Q40_05465). Alternatively: Pyruvate + CoA + Oxidized flavodoxin <=> Acetyl-CoA + CO2 + Reduced flavodoxin (R10866, EC 1.2.8.1). Catalysed by pyruvate-ferredoxin/flavodoxin oxidoreductase: nifJ.
4. Enzyme N6-(dihydrolipoyl)lysine => Enzyme N6-(lipoyl)lysine. Enzyme N6-(dihydrolipoyl)lysine + NAD+ <=> Enzyme N6-(lipoyl)lysine + NADH + H+ (R07618, EC 1.8.1.4). Catalysed by dihydrolipoyl dehydrogenase: lpdA.

[Reaction sequence 4]
1. L-Serine => O-Acetyl-L-serine. L-Serine + Acetyl-CoA <=> O-Acetyl-L-serine + CoA (R00586, EC 2.3.1.30). Catalysed by serine O-acetyltransferase: cysE (I4Q40_12520).
2. O-Acetyl-L-serine + Hydrogen sulfide => L-Cysteine. O-Acetyl-L-serine + Hydrogen sulfide <=> L-Cysteine + Acetate (R00897, EC 2.5.1.47). Catalysed by cysteine synthase: I4Q40_02450, cysK (I4Q40_06505).

[Reaction sequence 5]
1. Acetyl-CoA <=> Acetyl phosphate. Acetyl-CoA + Orthophosphate <=> CoA + Acetyl phosphate (R00230, EC 2.3.1.8). Catalysed by phosphate acetyltransferase: pta (I4Q40_03400).
2. Acetyl phosphate <=> Acetate. ATP + Acetate <=> ADP + Acetyl phosphate (R00315, EC 2.7.2.1). Catalysed by acetate kinase: I4Q40_11670.

[Reaction sequence 6 (genes listed for only part of it)]
1. beta-D-Glucose 6-phosphate => D-Glucono-1,5-lactone 6-phosphate. Reaction R02736 (I4Q40_09760), as in step 1 of reaction sequence 2. Alternatively: Reaction R10907 (I4Q40_09760), as in step 1 of reaction sequence 2.
2. D-Glucono-1,5-lactone 6-phosphate => 6-Phospho-D-gluconate. Reaction R02035 (I4Q40_11030), as in step 2 of reaction sequence 2.
3. 6-Phospho-D-gluconate => D-Ribulose 5-phosphate. Reaction R01528 (gndA), as in step 3 of reaction sequence 2. Alternatively: Reaction R10221 (gndA), as in step 3 of reaction sequence 2.
4. D-Ribulose 5-phosphate <=> D-Xylulose 5-phosphate (R01529, EC 5.1.3.1). Catalysed by ribulose-phosphate 3-epimerase: I4Q40_12320.
5. From the product of step 3: D-Ribulose 5-phosphate <=> D-Ribose 5-phosphate. D-Ribose 5-phosphate <=> D-Ribulose 5-phosphate (R01056, EC 5.3.1.6). Catalysed by ribose 5-phosphate isomerase A: rpiA (I4Q40_00295).
6. D-Ribose 5-phosphate + D-Xylulose 5-phosphate <=> Sedoheptulose 7-phosphate + D-Glyceraldehyde 3-phosphate. Sedoheptulose 7-phosphate + D-Glyceraldehyde 3-phosphate <=> D-Ribose 5-phosphate + D-Xylulose 5-phosphate (R01641, EC 2.2.1.1). Catalysed by transketolase: tkt (I4Q40_06495).
7. Sedoheptulose 7-phosphate + D-Glyceraldehyde 3-phosphate <=> D-Erythrose 4-phosphate + D-Fructose 6-phosphate. Reaction R08575. No gene is listed for this step.
8. D-Erythrose 4-phosphate + D-Xylulose 5-phosphate <=> D-Fructose 6-phosphate + D-Glyceraldehyde 3-phosphate. D-Fructose 6-phosphate + D-Glyceraldehyde 3-phosphate <=> D-Erythrose 4-phosphate + D-Xylulose 5-phosphate (R01067, EC 2.2.1.1). Catalysed by transketolase: tkt.
9. D-Fructose 6-phosphate <=> alpha-D-Glucose 6-phosphate. Reaction R13199 (I4Q40_04880), as in step 2 of reaction sequence 1.
10. alpha-D-Glucose 6-phosphate <=> beta-D-Glucose 6-phosphate (R02739, EC 5.3.1.9). Catalysed by glucose-6-phosphate isomerase: I4Q40_04880.

[Reaction sequence 7 (genes listed for only part of it)]
1. D-Gluconic acid => 2-Dehydro-3-deoxy-D-gluconate. Reaction R01538. No gene is listed for this step.
2. 2-Dehydro-3-deoxy-D-gluconate => 2-Dehydro-3-deoxy-6-phospho-D-gluconate. ATP + 2-Dehydro-3-deoxy-D-gluconate <=> ADP + 2-Dehydro-3-deoxy-6-phospho-D-gluconate (R01541, EC 2.7.1.45). Catalysed by 2-dehydro-3-deoxygluconokinase: I4Q40_01215.
3. 2-Dehydro-3-deoxy-6-phospho-D-gluconate <=> D-Glyceraldehyde 3-phosphate + Pyruvate (R05605, EC 4.1.2.14). Catalysed by 2-dehydro-3-deoxyphosphogluconate aldolase / (4S)-4-hydroxy-2-oxoglutarate aldolase: I4Q40_01210, I4Q40_01490.
4. D-Glyceraldehyde 3-phosphate <=> 3-Phospho-D-glyceroyl phosphate. Reaction R01061 (gap), as in step 6 of reaction sequence 1.
5. 3-Phospho-D-glyceroyl phosphate <=> 3-Phospho-D-glycerate. Reaction R01512 (I4Q40_03890), as in step 7 of reaction sequence 1.

[Further reactions]
* Acetyl-CoA => Malonyl-CoA. ATP + Acetyl-CoA + HCO3- <=> ADP + Orthophosphate + Malonyl-CoA (R00742, EC 6.4.1.2). Catalysed by acetyl-CoA carboxylase, biotin carboxylase subunit: I4Q40_08970; acetyl-CoA carboxylase carboxyl transferase subunit alpha: I4Q40_08960; acetyl-CoA carboxylase carboxyl transferase subunit beta: I4Q40_08965; acetyl-CoA carboxylase biotin carboxyl carrier protein: accB (I4Q40_08980).
* (R)-3-Hydroxybutanoyl-CoA <=> Crotonoyl-CoA. (R)-3-Hydroxybutanoyl-CoA <=> Crotonoyl-CoA + H2O (R03027, EC 4.2.1.55). Catalysed by 3-hydroxybutyryl-CoA dehydratase: I4Q40_05795.
* D-Erythrose 4-phosphate + Glycerone phosphate => Sedoheptulose 1,7-bisphosphate. Sedoheptulose 1,7-bisphosphate <=> Glycerone phosphate + D-Erythrose 4-phosphate (R01829, EC 4.1.2.13). Catalysed by fructose-bisphosphate aldolase, class II: I4Q40_01895, I4Q40_10210.
* Pyruvate => Oxaloacetate. ATP + Pyruvate + HCO3- <=> ADP + Orthophosphate + Oxaloacetate (R00344, EC 6.4.1.1). Catalysed by pyruvate carboxylase: I4Q40_07700.
* Glycine => L-Serine. 5,10-Methylenetetrahydrofolate + Glycine + H2O <=> Tetrahydrofolate + L-Serine (R00945, EC 2.1.2.1). Catalysed by glycine hydroxymethyltransferase: I4Q40_10875.
* Glycine => Ammonia. Glycine + Tetrahydrofolate + NAD+ <=> 5,10-Methylenetetrahydrofolate + Ammonia + CO2 + NADH + H+ (R01221, EC 1.4.1.27). Catalysed by dihydrolipoyl dehydrogenase: lpdA; glycine cleavage system H protein: I4Q40_02905.
* Formate + Tetrahydrofolate => 10-Formyltetrahydrofolate. Tetrahydrofolate + Formate + ATP <=> ADP + Orthophosphate + 10-Formyltetrahydrofolate (R00943, EC 6.3.4.3). Catalysed by formate--tetrahydrofolate ligase: I4Q40_06660.
* 10-Formyltetrahydrofolate => 5,10-Methenyltetrahydrofolate. 5,10-Methenyltetrahydrofolate + H2O <=> 10-Formyltetrahydrofolate + H+ (R01655, EC 3.5.4.9). Catalysed by methylenetetrahydrofolate dehydrogenase (NADP+) / methenyltetrahydrofolate cyclohydrolase: I4Q40_09890.
* 5,10-Methenyltetrahydrofolate => 5,10-Methylenetetrahydrofolate. 5,10-Methylenetetrahydrofolate + NADP+ <=> 5,10-Methenyltetrahydrofolate + NADPH (R01220, EC 1.5.1.5). Catalysed by methylenetetrahydrofolate dehydrogenase (NADP+) / methenyltetrahydrofolate cyclohydrolase: I4Q40_09890.
* Oxaloacetate => Phosphoenolpyruvate. ATP + Oxaloacetate <=> ADP + Phosphoenolpyruvate + CO2 (R00341, EC 4.1.1.49). Catalysed by phosphoenolpyruvate carboxykinase (ATP): I4Q40_02605.
* Dihydrolipoylprotein => Lipoylprotein. Dihydrolipoylprotein + NAD+ <=> Lipoylprotein + NADH + H+ (R03815, EC 1.8.1.4). Catalysed by dihydrolipoyl dehydrogenase: lpdA.
* 3-Phospho-D-glycerate => 3-Phosphonooxypyruvate. 3-Phospho-D-glycerate + NAD+ <=> 3-Phosphonooxypyruvate + NADH + H+ (R01513, EC 1.1.1.95). Catalysed by D-3-phosphoglycerate dehydrogenase / 2-oxoglutarate reductase: I4Q40_11050.
* D-Ribose 5-phosphate <=> 5-Phospho-alpha-D-ribose 1-diphosphate. ATP + D-Ribose 5-phosphate <=> AMP + 5-Phospho-alpha-D-ribose 1-diphosphate (R01049, EC 2.7.6.1). Catalysed by ribose-phosphate pyrophosphokinase: I4Q40_02790, I4Q40_12400.
* 2-Oxoglutarate => Succinyl-CoA. 2-Oxoglutarate + CoA + NAD+ <=> Succinyl-CoA + CO2 + NADH + H+ (R08549, EC 1.2.1.105). Catalysed by dihydrolipoyl dehydrogenase: lpdA.
* alpha-D-Glucose 6-phosphate <=> beta-D-Fructose 6-phosphate (R02740, EC 5.3.1.9). Catalysed by glucose-6-phosphate isomerase: I4Q40_04880.
* L-Serine => Ammonia + Pyruvate. L-Serine <=> Pyruvate + Ammonia (R00220, EC 4.3.1.17). Catalysed by L-serine dehydratase: sdaAB (I4Q40_11430), sdaAA (I4Q40_11435).
* Ammonia => Carbamoyl phosphate. ATP + Ammonia + HCO3- <=> ADP + Carbamoyl phosphate + H2O (R00150, EC 2.7.2.2). Catalysed by carbamate kinase: arcC (I4Q40_05150), arcC (I4Q40_10415).
* D-Gluconic acid => 6-Phospho-D-gluconate. ATP + D-Gluconic acid <=> ADP + 6-Phospho-D-gluconate (R01737, EC 2.7.1.12). Catalysed by gluconokinase: I4Q40_12820.
* Formaldehyde => Formate. S-(Hydroxymethyl)glutathione + NAD+ <=> S-Formylglutathione + NADH + H+ (R06983, EC 1.1.1.284). Catalysed by S-(hydroxymethyl)glutathione dehydrogenase / alcohol dehydrogenase: I4Q40_01755.
* Links beta-D-Glucose and D-Glucono-1,5-lactone. beta-D-Glucose + NAD+ <=> D-Glucono-1,5-lactone + NADH + H+ (R01520, EC 1.1.1.47). Catalysed by glucose 1-dehydrogenase: I4Q40_05265.
* Links beta-D-Glucose and D-Glucono-1,5-lactone. beta-D-Glucose + NADP+ <=> D-Glucono-1,5-lactone + NADPH + H+ (R01521, EC 1.1.1.47). Catalysed by glucose 1-dehydrogenase: I4Q40_05265.

The pathway described above: Carbon metabolism - Enterococcus lactis
KEGG pathway elac01200
Class: Pathway map

Carbon metabolism is the most basic aspect of life. This map presents an overall view of central carbon metabolism, where the number of carbons is shown for each compound denoted by a circle, excluding a cofactor (CoA, CoM, THF, or THMPT) that is replaced by an asterisk. The map contains carbon utilization pathways of glycolysis (map00010), pentose phosphate pathway (map00030), and citrate cycle (map00020), and six known carbon fixation pathways (map00710 and map00720) as well as some pathways of methane metabolism (map00680). The six carbon fixation pathways are: (1) reductive pentose phosphate cycle (Calvin cycle) in plants and cyanobacteria that perform oxygenic photosynthesis, (2) reductive citrate cycle in photosynthetic green sulfur bacteria and some chemolithoautotrophs, (3) 3-hydroxypropionate bi-cycle in photosynthetic green nonsulfur bacteria, two variants of 4-hydroxybutyrate pathways in Crenarchaeota called (4) hydroxypropionate-hydroxybutyrate cycle and (5) dicarboxylate-hydroxybutyrate cycle, and (6) reductive acetyl-CoA pathway in methanogenic bacteria.

[Modules complete in this genome]
* Cysteine biosynthesis, serine => cysteine (M00021)
* Glycolysis, core module involving three-carbon compounds (M00002)
* PRPP biosynthesis, ribose-5P => PRPP (M00005)
* Pentose phosphate pathway, oxidative phase, glucose-6P => ribulose-5P (M00006)
* Glycolysis (Embden-Meyerhof pathway), glucose => pyruvate (M00001)
* Phosphate acetyltransferase-acetate kinase pathway, acetyl-CoA => acetate (M00579)
* Pyruvate oxidation, pyruvate => acetyl-CoA (M00307)
